Butanoate metabolism in an organism or community that the file does not name
Subsystem of gapfilled_cpd11461_c0 (C-CoMP-STC/GEM-mit1002), a genome-scale metabolic model of an organism or community that the file does not name. It holds 9 reactions and 7 genes.
The model file names no subsystems; reactions are grouped by the subsystem or pathway that their identifiers have in BiGG, VMH, KEGG or MetaCyc, so a group may be only a fragment of its pathway.

1. Acetoacetate:CoA ligase (AMP-forming) (rxn00988_c0), EC 6.2.1.16
   ATP + CoA + Acetoacetate → PPi + AMP + H+ + Acetoacetyl-CoA  (cytosol)
   Genes: 2502 or 3251 or 2279 or 2454 or 744 or 2455 or 781

2. 4-Hydroxybutanoate:NAD+ oxidoreductase (rxn01201_c0), EC 1.1.1.61, 1.2.1.16
   NAD + 4-Hydroxybutanoate ⇌ NADH + H+ + 4-Oxobutanoate  (cytosol)

3. 4-hydroxybutanoate:NADP+ oxidoreductase (rxn16141_c0), EC 1.1.1.-, 1.1.1.co, 1.2.1.16
   NADP + 4-Hydroxybutanoate ⇌ NADPH + H+ + 4-Oxobutanoate  (cytosol)

4. butanal:NAD+ oxidoreductase (CoA-acylating) (rxn00869_c0), EC 1.2.1.10, 1.2.1.57, 1.2.1.87
   NAD + CoA + Butanal ⇌ NADH + H+ + Butyryl-CoA  (cytosol)

5. Butanoyl-CoA:acetate CoA-transferase (rxn00875_c0), EC 2.8.3.8
   Acetate + Butyryl-CoA ⇌ Acetyl-CoA + Butyrate  (cytosol)

6. acetyl-CoA: 4-hydroxybutanoate CoA transferase (rxn03641_c0), EC 2.8.3.-
   Acetyl-CoA + 4-Hydroxybutanoate ⇌ Acetate + 4-Hydroxybutyryl-CoA  (cytosol)

7. (E)-Glutaconate CoA-transferase (rxn02810_c0), EC 2.8.3.12
   Acetyl-CoA + 2-Hydroxyglutarate ⇌ Acetate + 2-Hydroxyglutaryl-CoA  (cytosol)

8. Butanoate:CoA ligase (AMP-forming) (rxn00873_c0), EC 6.2.1.2, 6.2.1.3
   ATP + CoA + Butyrate → PPi + AMP + H+ + Butyryl-CoA  (cytosol)

9. butanoyl-CoA:phosphate butanoyltransferase (rxn00871_c0), EC 2.3.1.19
   Phosphate + Butyryl-CoA ⇌ CoA + Butanoylphosphate  (cytosol)

Genes: 2502, 3251, 2279, 2454, 744, 2455, 781